A KEGG organism pathway
Organism: Pseudomonas palleroniana (Prokaryotes > Bacteria > other Gammaproteobacteria > Pseudomonas)
Genes are placed on KEGG's reference pathway by orthology. The organism may not use every step.

Reaction sequence 1:
Step 1: Pyruvate => (S)-2-Acetolactate. (S)-2-Acetolactate + CO2 <=> 2 Pyruvate (R00226, EC 2.2.1.6). Catalysed by acetolactate synthase I/II/III large subunit: LDL65_06635, LDL65_18835; acetolactate synthase I/III small subunit: ilvN (LDL65_06630).
Step 2: (S)-2-Acetolactate <=> 3-Hydroxy-3-methyl-2-oxobutanoic acid (R05071, EC 1.1.1.86). Catalysed by ketol-acid reductoisomerase: ilvC (LDL65_06625).
Step 3: 3-Hydroxy-3-methyl-2-oxobutanoic acid => (R)-2,3-Dihydroxy-3-methylbutanoate. (R)-2,3-Dihydroxy-3-methylbutanoate + NADP+ <=> 3-Hydroxy-3-methyl-2-oxobutanoic acid + NADPH + H+ (R04440, EC 1.1.1.86). Catalysed by ketol-acid reductoisomerase: ilvC.
* Alternative to steps 2-3: (S)-2-Acetolactate => (R)-2,3-Dihydroxy-3-methylbutanoate. (R)-2,3-Dihydroxy-3-methylbutanoate + NADP+ <=> (S)-2-Acetolactate + NADPH + H+ (R04439, EC 1.1.1.86). Catalysed by ketol-acid reductoisomerase: ilvC.
Step 4: (R)-2,3-Dihydroxy-3-methylbutanoate => 3-Methyl-2-oxobutanoic acid. (R)-2,3-Dihydroxy-3-methylbutanoate <=> 3-Methyl-2-oxobutanoic acid + H2O (R04441, EC 4.2.1.9). Catalysed by dihydroxy-acid dehydratase: ilvD (LDL65_09485).
Step 5: 3-Methyl-2-oxobutanoic acid <=> L-Valine. L-Valine + 2-Oxoglutarate <=> 3-Methyl-2-oxobutanoic acid + L-Glutamate (R01214, EC 2.6.1.42). Catalysed by branched-chain amino acid aminotransferase: LDL65_00560.
Step 6: New starting compound: 2-Oxobutanoate => (S)-2-Aceto-2-hydroxybutanoate. Pyruvate + 2-Oxobutanoate <=> (S)-2-Aceto-2-hydroxybutanoate + CO2 (R08648, EC 2.2.1.6). Catalysed by acetolactate synthase I/II/III large subunit: LDL65_06635, LDL65_18835; acetolactate synthase I/III small subunit: ilvN.
Step 7: (S)-2-Aceto-2-hydroxybutanoate <=> (R)-3-Hydroxy-3-methyl-2-oxopentanoate (R05069, EC 1.1.1.86). Catalysed by ketol-acid reductoisomerase: ilvC.
Step 8: (R)-3-Hydroxy-3-methyl-2-oxopentanoate => (R)-2,3-Dihydroxy-3-methylpentanoate. (R)-2,3-Dihydroxy-3-methylpentanoate + NADP+ <=> (R)-3-Hydroxy-3-methyl-2-oxopentanoate + NADPH + H+ (R05068, EC 1.1.1.86). Catalysed by ketol-acid reductoisomerase: ilvC.
Step 9: (R)-2,3-Dihydroxy-3-methylpentanoate => (S)-3-Methyl-2-oxopentanoic acid. (R)-2,3-Dihydroxy-3-methylpentanoate <=> (S)-3-Methyl-2-oxopentanoic acid + H2O (R05070, EC 4.2.1.9). Catalysed by dihydroxy-acid dehydratase: ilvD.
Step 10: (S)-3-Methyl-2-oxopentanoic acid <=> L-Isoleucine. L-Isoleucine + 2-Oxoglutarate <=> (S)-3-Methyl-2-oxopentanoic acid + L-Glutamate (R02199, EC 2.6.1.42). Catalysed by branched-chain amino acid aminotransferase: LDL65_00560.

Reaction sequence 2:
Step 1: Oxaloacetate + Acetyl-CoA => Citrate. Citrate + CoA <=> Acetyl-CoA + H2O + Oxaloacetate (R00351, EC 2.3.3.1, 2.3.3.5). Catalysed by citrate synthase: gltA (LDL65_20135); 2-methylcitrate synthase: prpC (LDL65_03410).
Step 2: Citrate => Isocitrate. Citrate <=> cis-Aconitate + H2O (R01325, EC 4.2.1.3). Catalysed by aconitate hydratase 2 / 2-methylisocitrate dehydratase: acnB (LDL65_26720); aconitate hydratase A / 2-methylisocitrate dehydratase: acnA (LDL65_19025). Then: Isocitrate <=> cis-Aconitate + H2O (R01900, EC 4.2.1.3). Catalysed by aconitate hydratase 2 / 2-methylisocitrate dehydratase: acnB; aconitate hydratase A / 2-methylisocitrate dehydratase: acnA. Alternatively: Citrate <=> Isocitrate (R01324, EC 4.2.1.3). Catalysed by aconitate hydratase 2 / 2-methylisocitrate dehydratase: acnB; aconitate hydratase A / 2-methylisocitrate dehydratase: acnA.
Step 3: Isocitrate => 2-Oxoglutarate. Isocitrate + NADP+ <=> Oxalosuccinate + NADPH + H+ (R01899, EC 1.1.1.42). Catalysed by isocitrate dehydrogenase: icd (LDL65_28265), LDL65_28270. Then: Oxalosuccinate <=> 2-Oxoglutarate + CO2 (R00268, EC 1.1.1.42). Catalysed by isocitrate dehydrogenase: icd, LDL65_28270. Alternatively: Isocitrate + NADP+ <=> 2-Oxoglutarate + CO2 + NADPH + H+ (R00267, EC 1.1.1.42). Catalysed by isocitrate dehydrogenase: icd, LDL65_28270.

Reaction sequence 3:
Step 1: L-Glutamate => N-Acetyl-L-glutamate. Acetyl-CoA + L-Glutamate <=> CoA + N-Acetyl-L-glutamate (R00259, EC 2.3.1.1). Catalysed by glutamate N-acetyltransferase / amino-acid N-acetyltransferase: argJ (LDL65_05225); amino-acid N-acetyltransferase: argA (LDL65_09795).
Step 2: N-Acetyl-L-glutamate => N-Acetyl-L-glutamate 5-phosphate. ATP + N-Acetyl-L-glutamate <=> ADP + N-Acetyl-L-glutamate 5-phosphate (R02649, EC 2.7.2.8). Catalysed by acetylglutamate kinase: argB (LDL65_10395).
Step 3: N-Acetyl-L-glutamate 5-phosphate => N-Acetyl-L-glutamate 5-semialdehyde. N-Acetyl-L-glutamate 5-semialdehyde + Orthophosphate + NADP+ <=> N-Acetyl-L-glutamate 5-phosphate + NADPH + H+ (R03443, EC 1.2.1.38). Catalysed by N-acetyl-gamma-glutamyl-phosphate reductase: argC (LDL65_08235).
Step 4: N-Acetyl-L-glutamate 5-semialdehyde => N-Acetylornithine. N-Acetylornithine + 2-Oxoglutarate <=> N-Acetyl-L-glutamate 5-semialdehyde + L-Glutamate (R02283, EC 2.6.1.11). Catalysed by acetylornithine/N-succinyldiaminopimelate aminotransferase: LDL65_08525, LDL65_19350.
Step 5: N-Acetylornithine => L-Ornithine. N-Acetylornithine + H2O <=> Acetate + L-Ornithine (R00669, EC 3.5.1.16). Catalysed by acetylornithine deacetylase: argE (LDL65_03170), argE (LDL65_09800), argE (LDL65_27375). Alternatively: N-Acetylornithine + L-Glutamate <=> L-Ornithine + N-Acetyl-L-glutamate (R02282, EC 2.3.1.35). Catalysed by glutamate N-acetyltransferase / amino-acid N-acetyltransferase: argJ.

Reaction sequence 4:
Step 1: 3-Methyl-2-oxobutanoic acid + Acetyl-CoA => alpha-Isopropylmalate. alpha-Isopropylmalate + CoA <=> Acetyl-CoA + 3-Methyl-2-oxobutanoic acid + H2O (R01213, EC 2.3.3.13). Catalysed by 2-isopropylmalate synthase: leuA (LDL65_05810).
Step 2: alpha-Isopropylmalate => (2R,3S)-3-Isopropylmalate. alpha-Isopropylmalate <=> 2-Isopropylmaleate + H2O (R03968, EC 4.2.1.33). Catalysed by 3-isopropylmalate/(R)-2-methylmalate dehydratase large subunit: leuC (LDL65_01315), leuC (LDL65_20645); 3-isopropylmalate/(R)-2-methylmalate dehydratase small subunit: leuD (LDL65_01310), leuD (LDL65_20650). Then: (2R,3S)-3-Isopropylmalate <=> 2-Isopropylmaleate + H2O (R04001, EC 4.2.1.33). Catalysed by 3-isopropylmalate/(R)-2-methylmalate dehydratase large subunit: leuC; 3-isopropylmalate/(R)-2-methylmalate dehydratase small subunit: leuD.
Step 3: (2R,3S)-3-Isopropylmalate => 4-Methyl-2-oxopentanoate. (2R,3S)-3-Isopropylmalate + NAD+ <=> (2S)-2-Isopropyl-3-oxosuccinate + NADH + H+ (R04426, EC 1.1.1.85). Catalysed by 3-isopropylmalate dehydrogenase: leuB (LDL65_01300). Then: 4-Methyl-2-oxopentanoate + CO2 <=> (2S)-2-Isopropyl-3-oxosuccinate (R01652). Non-enzymatic.

Reaction sequence 5 (genes listed for only part of it):
Step 1: L-Aspartate => 4-Phospho-L-aspartate. ATP + L-Aspartate <=> ADP + 4-Phospho-L-aspartate (R00480, EC 2.7.2.4). Catalysed by aspartate kinase: LDL65_04195.
Step 2: 4-Phospho-L-aspartate => L-Aspartate 4-semialdehyde. L-Aspartate 4-semialdehyde + Orthophosphate + NADP+ <=> 4-Phospho-L-aspartate + NADPH + H+ (R02291, EC 1.2.1.11). Catalysed by aspartate-semialdehyde dehydrogenase: asd (LDL65_01295).
Step 3: L-Aspartate 4-semialdehyde => L-2,4-Diaminobutanoate. L-Glutamate + L-Aspartate 4-semialdehyde <=> 2-Oxoglutarate + L-2,4-Diaminobutanoate (R06977, EC 2.6.1.76). Catalysed by diaminobutyrate-2-oxoglutarate transaminase: LDL65_02070, LDL65_21480.
Step 4: L-2,4-Diaminobutanoate => N(gamma)-Acetyldiaminobutyrate. Reaction R06978. No gene is listed for this step.
Step 5: N(gamma)-Acetyldiaminobutyrate => Ectoine. Reaction R06979. No gene is listed for this step.

Reaction sequence 6 (genes listed for only part of it):
Step 1: Pyruvate => (R)-2-Methylmalate. Reaction R07399. No gene is listed for this step.
Step 2: (R)-2-Methylmalate => 2-Methylmaleate. (R)-2-Methylmalate <=> 2-Methylmaleate + H2O (R03896, EC 4.2.1.35). Catalysed by 3-isopropylmalate/(R)-2-methylmalate dehydratase large subunit: leuC; 3-isopropylmalate/(R)-2-methylmalate dehydratase small subunit: leuD.
Step 3: 2-Methylmaleate => D-erythro-3-Methylmalate. 2-Methylmaleate + H2O <=> D-erythro-3-Methylmalate (R03898, EC 4.2.1.35). Catalysed by 3-isopropylmalate/(R)-2-methylmalate dehydratase large subunit: leuC; 3-isopropylmalate/(R)-2-methylmalate dehydratase small subunit: leuD.
Step 4: D-erythro-3-Methylmalate => 2-Oxobutanoate. 2-Oxobutanoate + CO2 + NADH + H+ <=> D-erythro-3-Methylmalate + NAD+ (R00994, EC 1.1.1.85). Catalysed by 3-isopropylmalate dehydrogenase: leuB.

Further reactions:
* 2-Oxoglutarate <=> L-Glutamate. L-Alanine + 2-Oxoglutarate <=> Pyruvate + L-Glutamate (R00258, EC 2.6.1.2). Catalysed by alanine-synthesizing transaminase: LDL65_19845.
* Links 2-Oxoglutarate + L-Phenylalanine and L-Glutamate + Phenylpyruvate. L-Phenylalanine + 2-Oxoglutarate <=> Phenylpyruvate + L-Glutamate (R00694, EC 2.6.1.1). Catalysed by aspartate aminotransferase: LDL65_02470.
* Links 2-Oxoglutarate + L-Tyrosine and L-Glutamate + 3-(4-Hydroxyphenyl)pyruvate. L-Tyrosine + 2-Oxoglutarate <=> 3-(4-Hydroxyphenyl)pyruvate + L-Glutamate (R00734, EC 2.6.1.1). Catalysed by aspartate aminotransferase: LDL65_02470.
* 2-Oxoglutarate => Succinyl-CoA. 2-Oxoglutarate + CoA + NAD+ <=> Succinyl-CoA + CO2 + NADH + H+ (R08549, EC 1.2.1.105). Catalysed by 2-oxoglutarate dehydrogenase E1 component: LDL65_20160; dihydrolipoyl dehydrogenase: lpdA (LDL65_00555), lpdA (LDL65_20170); 2-oxoglutarate dehydrogenase E2 component (dihydrolipoamide succinyltransferase): odhB (LDL65_20165).
* 2-Oxoadipate => Glutaryl-CoA. 2-Oxoadipate + CoA + NAD+ <=> Glutaryl-CoA + CO2 + NADH + H+ (R01933, EC 1.2.1.-). Catalysed by dihydrolipoyl dehydrogenase: lpdA; 2-oxoglutarate dehydrogenase E2 component (dihydrolipoamide succinyltransferase): odhB.
* 2-Oxoadipate <=> L-2-Aminoadipate. L-2-Aminoadipate + 2-Oxoglutarate <=> 2-Oxoadipate + L-Glutamate (R01939, EC 2.6.1.39). Catalysed by 2-aminoadipate transaminase: LDL65_01950.
* Pyruvate => Acetyl-CoA. Pyruvate + CoA + NAD+ <=> Acetyl-CoA + CO2 + NADH + H+ (R00209, EC 1.2.1.104). Catalysed by pyruvate dehydrogenase E1 component: aceE (LDL65_00245), aceE (LDL65_13570), mdeB (LDL65_23585); dihydrolipoyl dehydrogenase: lpdA; pyruvate dehydrogenase E2 component (dihydrolipoyllysine-residue acetyltransferase): aceF (LDL65_13565), LDL65_27650.
* 3-Methyl-2-oxobutanoic acid => 2-Methylpropanoyl-CoA. 3-Methyl-2-oxobutanoic acid + CoA + NAD+ <=> 2-Methylpropanoyl-CoA + CO2 + NADH + H+ (R01210, EC 1.2.1.25). Catalysed by 2-oxoisovalerate dehydrogenase E1 component subunit alpha: LDL65_00540; 2-oxoisovalerate dehydrogenase E1 component subunit beta: LDL65_00545; dihydrolipoyl dehydrogenase: lpdA; 2-oxoisovalerate dehydrogenase E2 component (dihydrolipoyl transacylase): LDL65_00550.
* 2-Oxobutanoate <=> (S)-2-Aminobutanoate. (S)-2-Aminobutanoate + 2-Oxoglutarate <=> 2-Oxobutanoate + L-Glutamate (R10991, EC 2.6.1.42). Catalysed by branched-chain amino acid aminotransferase: LDL65_00560.
* (S)-3-Methyl-2-oxopentanoic acid => (S)-2-Methylbutanoyl-CoA. (S)-3-Methyl-2-oxopentanoic acid + CoA + NAD+ <=> (S)-2-Methylbutanoyl-CoA + CO2 + NADH + H+ (R03171, EC 1.2.1.25). Catalysed by 2-oxoisovalerate dehydrogenase E1 component subunit alpha: LDL65_00540; 2-oxoisovalerate dehydrogenase E1 component subunit beta: LDL65_00545; dihydrolipoyl dehydrogenase: lpdA; 2-oxoisovalerate dehydrogenase E2 component (dihydrolipoyl transacylase): LDL65_00550.
* Oxaloacetate <=> L-Aspartate. L-Aspartate + 2-Oxoglutarate <=> Oxaloacetate + L-Glutamate (R00355, EC 2.6.1.1). Catalysed by aspartate aminotransferase: LDL65_02470.
* alpha-Isopropylmalate => (2R,3S)-3-Isopropylmalate. (2R,3S)-3-Isopropylmalate <=> alpha-Isopropylmalate (R10170, EC 4.2.1.33). Catalysed by 3-isopropylmalate/(R)-2-methylmalate dehydratase large subunit: leuC; 3-isopropylmalate/(R)-2-methylmalate dehydratase small subunit: leuD.
* (2R,3S)-3-Isopropylmalate => 4-Methyl-2-oxopentanoate. (2R,3S)-3-Isopropylmalate + NAD+ <=> 4-Methyl-2-oxopentanoate + CO2 + NADH + H+ (R10052, EC 1.1.1.85). Catalysed by 3-isopropylmalate dehydrogenase: leuB.
* 4-Methyl-2-oxopentanoate <=> L-Leucine. L-Leucine + 2-Oxoglutarate <=> 4-Methyl-2-oxopentanoate + L-Glutamate (R01090, EC 2.6.1.42). Catalysed by branched-chain amino acid aminotransferase: LDL65_00560.
* 4-Methyl-2-oxopentanoate => 3-Methylbutanoyl-CoA. 4-Methyl-2-oxopentanoate + CoA + NAD+ <=> 3-Methylbutanoyl-CoA + CO2 + NADH + H+ (R01651, EC 1.2.1.25). Catalysed by 2-oxoisovalerate dehydrogenase E1 component subunit alpha: LDL65_00540; 2-oxoisovalerate dehydrogenase E1 component subunit beta: LDL65_00545; dihydrolipoyl dehydrogenase: lpdA; 2-oxoisovalerate dehydrogenase E2 component (dihydrolipoyl transacylase): LDL65_00550.
* L-Alanine <=> Pyruvate. L-Alanine + Glyoxylate <=> Pyruvate + Glycine (R00369, EC 2.6.1.-). Catalysed by 2-aminoadipate transaminase: LDL65_01950.
* 2-(2'-Methylthio)ethylmalic acid <=> 3-(2'-Methylthio)ethylmalic acid (R08620, EC 4.2.1.170). Catalysed by 3-isopropylmalate/(R)-2-methylmalate dehydratase large subunit: leuC.
* Links 2-Oxo-5-methylthiopentanoic acid and Homomethionine. 2-Oxo-5-methylthiopentanoic acid + L-Amino acid <=> Homomethionine + 2-Oxo acid (R08622, EC 2.6.1.-). Catalysed by branched-chain amino acid aminotransferase: LDL65_00560.
* 2-(3'-Methylthio)propylmalic acid <=> 3-(3'-Methylthio)propylmalic acid (R08624, EC 4.2.1.170). Catalysed by 3-isopropylmalate/(R)-2-methylmalate dehydratase large subunit: leuC.
* Links 2-Oxo-6-methylthiohexanoic acid and Dihomomethionine. 2-Oxo-6-methylthiohexanoic acid + L-Amino acid <=> Dihomomethionine + 2-Oxo acid (R08626, EC 2.6.1.-). Catalysed by branched-chain amino acid aminotransferase: LDL65_00560.
* 2-(4'-Methylthio)butylmalic acid <=> 3-(4'-Methylthio)butylmalic acid (R08628, EC 4.2.1.170). Catalysed by 3-isopropylmalate/(R)-2-methylmalate dehydratase large subunit: leuC.
* 2-(5'-Methylthio)pentylmalic acid <=> 3-(5'-Methylthio)pentylmalic acid (R08634, EC 4.2.1.170). Catalysed by 3-isopropylmalate/(R)-2-methylmalate dehydratase large subunit: leuC.
* 2-(6'-Methylthio)hexylmalic acid <=> 3-(6'-Methylthio)hexylmalic acid (R08641, EC 4.2.1.170). Catalysed by 3-isopropylmalate/(R)-2-methylmalate dehydratase large subunit: leuC.
* 2-(7'-Methylthio)heptylmalic acid <=> 3-(7'-Methylthio)heptylmalic acid (R08645, EC 4.2.1.170). Catalysed by 3-isopropylmalate/(R)-2-methylmalate dehydratase large subunit: leuC.

This pathway is 2-Oxocarboxylic acid metabolism - Pseudomonas palleroniana.
KEGG pathway ppae01210
Class: Pathway map

2-Oxocarboxylic acids, also called 2-oxo acids and alpha-keto acids, are the most elementary set of metabolites that includes pyruvate (2-oxopropanoate), 2-oxobutanoate, oxaloacetate (2-oxosuccinate) and 2-oxoglutarate. This diagram illustrates the architecture of chain extension and modification reaction modules for 2-oxocarboxylic acids. The chain extension module RM001 is a tricarboxylic pathway where acetyl-CoA derived carbon is used to extend the chain length by one. The chain modification modules RM002 (including RM032) and RM033, together with a reductive amination step (RC00006 or RC00036), generate basic and branched-chain amino acids, respectively. The modification module RM030 is used in the biosynthesis of glucosinolates, a class of plant secondary metabolites, for conversion to oxime followed by addition of thio-glucose moiety. Furthermore, the chain extension from 2-oxoadipate to 2-oxosuberate is followed by coenzyme B biosynthesis in methonogenic archaea.

Modules complete in this genome:
* Valine/isoleucine biosynthesis, pyruvate => valine / 2-oxobutanoate => isoleucine (M00019)
* Ornithine biosynthesis, glutamate => ornithine (M00028)
* Citrate cycle, first carbon oxidation, oxaloacetate => 2-oxoglutarate (M00010)
* Citrate cycle, second carbon oxidation, 2-oxoglutarate => oxaloacetate (M00011)
* Leucine biosynthesis, 2-oxoisovalerate => 2-oxoisocaproate (M00432)
* Pyruvate oxidation, pyruvate => acetyl-CoA (M00307)

Related pathways:
* Citrate cycle (TCA cycle); Arginine biosynthesis; Alanine, aspartate and glutamate metabolism; Glycine, serine and threonine metabolism; Cysteine and methionine metabolism; Valine, leucine and isoleucine biosynthesis; Lysine biosynthesis; Lysine degradation; Pyruvate metabolism; Propanoate metabolism; Methane metabolism
